A KEGG organism pathway
Organism: Helicobacter pylori SouthAfrica7 (Prokaryotes > Bacteria > Campylobacterota > Helicobacter)
Projected from a reference pathway through KEGG orthologs, so not all of it need apply to this organism.

Genes
HPSA_00125: isocitrate dehydrogenase [K00031; EC 1.1.1.42]
HPSA_02340: catalase-like protein [K03781; EC 1.11.1.6]
HPSA_04245: catalase [K03781; EC 1.11.1.6]
HPSA_05155: superoxide dismutase [K04564; EC 1.15.1.1]

The pathway described above: Peroxisome - Helicobacter pylori SouthAfrica7
KEGG pathway hes04146
Class: Cellular Processes > Transport and catabolism
